One subsystem of Onthocola_B_stercoravium_corn_gapFilled_adapted (ParkinsonLab/Chicken_microbiome), a genome-scale metabolic model of an organism or community that the file does not name: 5 reactions and 1 gene.

1. alpha-D-Glucose 1-phosphate 1,6-phosphomutase, EC 5.4.2.2, 2.7.5.1
   Glucose-1-phosphate <-> D-glucose-6-phosphate  (cytosol)
   Genes: k141_252_22417_21092
   KEGG R08639; MetaNetX MNXR102548

2. D-Ribose 1,5-phosphomutase, EC 5.4.2.2, 2.7.5.1
   Ribose 1-phosphate <-> ribose-5-phosphate  (cytosol)
   Genes: k141_252_22417_21092
   MetaNetX MNXR106810

3. alpha-D-Hexose 1-phosphate 1,6-phosphomutase, EC 5.4.2.2, 2.7.5.1
   alpha-D-Hexose 1-phosphate <-> alpha-D-Hexose 6-phosphate  (cytosol)
   Genes: k141_252_22417_21092
   KEGG R03319; MetaNetX MNXR108091

4. alpha-D-glucose 1,6-phosphomutase, EC 5.4.2.2, 2.7.5.1
   Glucose-1-phosphate <-> beta-D-Glucose 6-phosphate  (cytosol)
   Genes: k141_252_22417_21092

5. D-Ribose 1,5-phosphomutase, EC 5.4.2.2, 2.7.5.1
   Ribose 1-phosphate <-> alpha-D-Ribose 5-phosphate  (cytosol)
   Genes: k141_252_22417_21092

Subsystem: GDP-glucose biosynthesis